The Consensus Genome-Scale Metabolic Model of Yeast (hongzhonglu/digital_cell_course): Complex alcohol metabolism
Organism: Saccharomyces cerevisiae S288C
11 reactions and 12 genes.

1. 3-methyl-2-oxobutanoate decarboxylase, EC 4.1.1.-, 4.1.1.1, 4.1.1.43, 4.1.1.74
   3-methyl-2-oxobutanoate + H+ -> carbon dioxide + isobutyraldehyde  (cytoplasm)
   Genes: PDC6 or PDC1 or PDC5
   Evidence: PMID 12902239
   MetaNetX MNXR94922

2. aldehyde dehydrogenase (isobutyl alcohol, NAD), EC 1.1.1.-, 1.1.1.1, 1.1.1.284
   H+ + isobutyraldehyde + NADH -> isobutanol + NAD  (cytoplasm)
   Genes: ADH5 or SFA1 or ADH1
   Evidence: PMID 12702265
   MetaNetX MNXR95718

3. aldehyde dehydrogenase (isobutyl alcohol, NADP), EC 1.1.1.2
   H+ + isobutyraldehyde + NADPH -> isobutanol + NADP(+)  (cytoplasm)
   Genes: ADH7 or ADH6
   Evidence: PMID 11742541, 12423374
   MetaNetX MNXR95719

4. 3-methyl-2-oxopentanoate decarboxylase, EC 4.1.1.-, 4.1.1.1, 4.1.1.43, 4.1.1.74
   (S)-3-methyl-2-oxopentanoate + H+ -> 2-methylbutanal + carbon dioxide  (cytoplasm)
   Genes: THI3 or PDC6 or PDC1 or PDC5
   Evidence: PMID 12902239
   KEGG R03894; MetaNetX MNXR94925

5. aldehyde dehydrogenase (2-methylbutanol, NAD), EC 1.1.1.-, 1.1.1.1, 1.1.1.284
   2-methylbutanal + H+ + NADH -> 2-methylbutanol + NAD  (cytoplasm)
   Genes: ADH5 or SFA1 or ADH1
   Evidence: PMID 12702265
   MetaNetX MNXR95716

6. aldehyde dehydrogenase (2-methylbutanol, NADP), EC 1.1.1.-, 1.1.1.2
   2-methylbutanal + H+ + NADPH -> 2-methylbutanol + NADP(+)  (cytoplasm)
   Genes: ADH7 or YPR1 or ADH6
   Evidence: PMID 12210903, 12423374
   MetaNetX MNXR95717

7. aldehyde dehydrogenase (2-methylbutanol, NAD), EC 1.1.1.1
   2-methylbutanal + H+ + NADH -> 2-methylbutanol + NAD  (mitochondrion)
   Genes: ADH4 or ADH3
   Evidence: PMID 12499363
   MetaNetX MNXR95716

8. aldehyde dehydrogenase (isoamyl alcohol, NAD), EC 1.1.1.-, 1.1.1.1, 1.1.1.284
   3-methylbutanal + H+ + NADH -> isoamylol + NAD  (cytoplasm)
   Genes: ADH5 or SFA1 or ADH1
   Evidence: PMID 12702265
   KEGG R05685; MetaNetX MNXR138038
   Note: MetaNetX ID curated (PR #220)

9. aldehyde dehydrogenase (isoamyl alcohol, NAD), EC 1.1.1.1
   3-methylbutanal + H+ + NADH -> isoamylol + NAD  (mitochondrion)
   Genes: ADH4 or ADH3
   Evidence: PMID 12499363
   KEGG R05685; MetaNetX MNXR138038
   Note: MetaNetX ID curated (PR #220)

10. aldehyde dehydrogenase (isoamyl alcohol, NADP), EC 1.1.1.2
   3-methylbutanal + H+ + NADPH -> isoamylol + NADP(+)  (cytoplasm)
   Genes: ADH7 or ADH6
   Evidence: PMID 11742541, 12423374
   KEGG R05686; MetaNetX MNXR138039
   Note: MetaNetX ID curated (PR #220)

11. aldehyde dehydrogenase (isobutyl alcohol, NAD), EC 1.1.1.1
   H+ + isobutyraldehyde + NADH -> isobutanol + NAD  (mitochondrion)
   Genes: ADH4 or ADH3
   Evidence: PMID 12499363
   MetaNetX MNXR95718

Genes: PDC6, PDC1, PDC5, THI3, ADH5, SFA1, ADH1, ADH4, ADH3, ADH7, YPR1, ADH6